Chloroalkane and chloroalkene degradation in Lactobacillus acidophilus
Subsystem of Lactobacillus acidophilus CIRM-BIA 442 (Tjmoutinho/Lactobacillus), a genome-scale metabolic model of Lactobacillus acidophilus. It holds 3 reactions and 3 genes.
The model file names no subsystems; reactions are grouped by the subsystem or pathway that their identifiers have in BiGG, VMH, KEGG or MetaCyc, so a group may be only a fragment of its pathway.

reaction | equation | compartment | EC | gene rule | PMID
rxn14054_c: trans-3-Chloro-2-propene-1-ol:NAD+ oxidoreductase | NAD + trans-3-Chloro-2-propene-1-ol ⇌ NADH + H+ + 3-Chloroallyl aldehyde | cytosol | 1.1.1.1 | 1226677_._3_._peg_._1083 or 1226677_._3_._peg_._471 | -
rxn14089_c: cis-3-Chloro-2-propene-1-ol:NAD+ oxidoreductase | NAD + cis-3-Chloro-2-propene-1-ol ⇌ NADH + H+ + cis-3-Chloroallyl aldehyde | cytosol | 1.1.1.1 | 1226677_._3_._peg_._1083 or 1226677_._3_._peg_._471 | -
rxn00428_c: dichloromethane chloride-lyase (adding H2O; chloride-hydrolysing; formaldehyde-forming) | H2O + Dichloromethane ⇌ Formaldehyde + 2 H+ + 2 Cl- | cytosol | 4.5.1.3 | 1226677_._3_._peg_._637 | -

Genes: 1226677_._3_._peg_._1083, 1226677_._3_._peg_._471, 1226677_._3_._peg_._637